Chloroalkane and chloroalkene degradation - Klebsiella aerogenes EA1509E
KEGG pathway ear00625
Organism: Klebsiella aerogenes EA1509E (Prokaryotes > Bacteria > Enterobacteria > Klebsiella)
Genes are placed on KEGG's reference pathway by orthology. The organism may not use every step.
Class: Metabolism > Xenobiotics biodegradation and metabolism

Reactions
trans-3-Chloro-2-propene-1-ol => trans-3-Chloroallyl aldehyde. trans-3-Chloro-2-propene-1-ol + NAD+ <=> trans-3-Chloroallyl aldehyde + NADH + H+ (R05233, EC 1.1.1.1). Catalysed by S-(hydroxymethyl)glutathione dehydrogenase / alcohol dehydrogenase: CCG29816; acetaldehyde dehydrogenase / alcohol dehydrogenase: Alcohol dehydrogenase (EC 1.1.1.1) (CCG30528); alcohol dehydrogenase, propanol-preferring: CCG29931; alcohol dehydrogenase: CCG32511, CCG32769.
cis-3-Chloro-2-propene-1-ol => cis-3-Chloroallyl aldehyde. cis-3-Chloro-2-propene-1-ol + NAD+ <=> cis-3-Chloroallyl aldehyde + NADH + H+ (R05234, EC 1.1.1.1). Catalysed by S-(hydroxymethyl)glutathione dehydrogenase / alcohol dehydrogenase: CCG29816; acetaldehyde dehydrogenase / alcohol dehydrogenase: Alcohol dehydrogenase (EC 1.1.1.1); alcohol dehydrogenase, propanol-preferring: CCG29931; alcohol dehydrogenase: CCG32511, CCG32769.
